One subsystem of Andres (Talon-Jost/SynCom), a genome-scale metabolic model of an organism or community that the file does not name: 31 reactions and 12 genes.

- H2O + ATP => Phosphate + H+ + ADP in the cytosol. ATP phosphohydrolase (protein-secreting) (EC 7.1.2.2, 3.6.3.14), encoded by (gnl_DSMZ_unitig_0_quiver_consensus_7077876_7076503 and gnl_DSMZ_unitig_0_quiver_consensus_7080359_7078818) or gnl_DSMZ_unitig_0_quiver_consensus_2115444_2116871 or gnl_DSMZ_unitig_0_quiver_consensus_2333327_2332257 or gnl_DSMZ_unitig_0_quiver_consensus_3968012_3969043 or gnl_DSMZ_unitig_0_quiver_consensus_5274954_5273797 or gnl_DSMZ_unitig_0_quiver_consensus_617053_618723 or gnl_DSMZ_unitig_0_quiver_consensus_6377937_6376900 or gnl_DSMZ_unitig_0_quiver_consensus_6694110_6693061 or gnl_DSMZ_unitig_0_quiver_consensus_6935886_6935041. KEGG R00086; MetaNetX MNXR96131.
- H2O + UTP => Phosphate + H+ + UDP in the cytosol. UTP phosphohydrolase (EC 3.6.1.15), no gene assigned. KEGG R00159; MetaNetX MNXR101933.
- H2O + AMP => Phosphate + Adenosine in the cytosol. Adenosine 5'-monophosphate phosphohydrolase (EC 3.1.3.5), encoded by gnl_DSMZ_unitig_0_quiver_consensus_1357004_1357747. KEGG R00183; MetaNetX MNXR102037.
- H2O + GTP => Phosphate + H+ + GDP in the cytosol. GTP phosphohydrolase (vesicle-releasing) (EC 3.6.1.15), no gene assigned. KEGG R00335; MetaNetX MNXR102043.
- H2O + CMP => Phosphate + Cytidine in the cytosol. Cytidine-5'-monophosphate phosphohydrolase (EC 3.1.3.5), encoded by gnl_DSMZ_unitig_0_quiver_consensus_1357004_1357747. KEGG R00511; MetaNetX MNXR102034.
- NH3 + ATP + UTP => Phosphate + 2 H+ + ADP + CTP in the cytosol. UTP:ammonia ligase(ADP-forming) (EC 6.3.4.2), encoded by gnl_DSMZ_unitig_0_quiver_consensus_1347270_1348892. KEGG R00571; MetaNetX MNXR96944.
- H2O + CTP => Phosphate + H+ + CDP in the cytosol. CTP phosphohydrolase (EC 3.6.1.15), no gene assigned. KEGG R00569; MetaNetX MNXR102045.
- H2O + ATP + L-Glutamine + UTP => Phosphate + 2 H+ + ADP + L-Glutamate + CTP in the cytosol. UTP:L-glutamine amido-ligase (ADP-forming) (EC 6.3.4.2), encoded by gnl_DSMZ_unitig_0_quiver_consensus_1347270_1348892. KEGG R00573; MetaNetX MNXR96945.
- H2O + TPP => Phosphate + 2 H+ + Thiamine phosphate in the cytosol. Thiamin diphosphate phosphohydrolase (EC 3.6.1.15), no gene assigned. KEGG R00615; MetaNetX MNXR104756.
- H2O + ITP => Phosphate + H+ + IDP in the cytosol. ITP phosphohydrolase (EC 3.6.1.15), no gene assigned. KEGG R00719; MetaNetX MNXR100892.
- H2O + UMP => Phosphate + Uridine in the cytosol. Uridine 5'-monophosphate phosphohydrolase (EC 3.1.3.5), encoded by gnl_DSMZ_unitig_0_quiver_consensus_1357004_1357747. KEGG R00963; MetaNetX MNXR102032.
- H2O + IMP => Phosphate + Inosine in the cytosol. Inosine 5'-monophosphate phosphohydrolase (EC 3.1.3.5), encoded by gnl_DSMZ_unitig_0_quiver_consensus_1357004_1357747. KEGG R01126; MetaNetX MNXR102030.
- H2O + GMP => Phosphate + Guanosine in the cytosol. Guanosine 5'-monophosphate phosphohydrolase (EC 3.1.3.5), encoded by gnl_DSMZ_unitig_0_quiver_consensus_1357004_1357747. KEGG R01227; MetaNetX MNXR100381.
- H2O + dTMP => Phosphate + Thymidine in the cytosol. Thymidylate 5'-phosphohydrolase (EC 3.1.3.5), encoded by gnl_DSMZ_unitig_0_quiver_consensus_1357004_1357747. KEGG R01569; MetaNetX MNXR102035.
- H2O + dCMP => Phosphate + Deoxycytidine in the cytosol. 2'-Deoxycytidine 5'-monophosphate phosphohydrolase (EC 3.1.3.5), encoded by gnl_DSMZ_unitig_0_quiver_consensus_1357004_1357747. KEGG R01664; MetaNetX MNXR102033.
- H2O + dGMP => Phosphate + Deoxyguanosine in the cytosol. 2'-Deoxyguanosine 5'-monophosphate phosphohydrolase (EC 3.1.3.5), encoded by gnl_DSMZ_unitig_0_quiver_consensus_1357004_1357747. KEGG R01968; MetaNetX MNXR102038.
- H2O + dAMP => Phosphate + Deoxyadenosine in the cytosol. 2'-Deoxyadenosine 5'-monophosphate phosphohydrolase (EC 3.1.3.5), encoded by gnl_DSMZ_unitig_0_quiver_consensus_1357004_1357747. KEGG R02088; MetaNetX MNXR102036.
- H2O + dUMP => Phosphate + Deoxyuridine in the cytosol. 2'-Deoxyuridine 5'-monophosphate phosphohydrolase (EC 3.1.3.5), encoded by gnl_DSMZ_unitig_0_quiver_consensus_1357004_1357747. KEGG R02102; MetaNetX MNXR102028.
- H2O + NTP => Phosphate + H+ + NDP in the cytosol. NTP phosphohydrolase (EC 3.6.1.15), no gene assigned. KEGG R02319; MetaNetX MNXR107440.
- H2O + Nicotinamide ribonucleotide => Phosphate + N-Ribosylnicotinamide in the cytosol. Nicotinamide ribonucleotide phosphohydrolase (EC 3.1.3.5), encoded by gnl_DSMZ_unitig_0_quiver_consensus_1357004_1357747. KEGG R02323; MetaNetX MNXR101970.
- H2O + dUTP => Phosphate + H+ + dUDP in the cytosol. dUTP nucleotidohydrolase (EC 3.6.1.15), no gene assigned. KEGG R02330; MetaNetX MNXR102047.
- H2O + XMP => Phosphate + Xanthosine in the cytosol. Xanthosine 5'-phosphate phosphohydrolase (EC 3.1.3.5), encoded by gnl_DSMZ_unitig_0_quiver_consensus_1357004_1357747. KEGG R02719; MetaNetX MNXR102029.
- H2O + Nicotinate ribonucleotide => Phosphate + Nicotinate D-ribonucleoside in the cytosol. Nicotinate D-ribonucleotide phosphohydrolase (EC 3.1.3.5), encoded by gnl_DSMZ_unitig_0_quiver_consensus_1357004_1357747. KEGG R03346; MetaNetX MNXR102027.
- H2O + 5'-Ribonucleotide => Phosphate + H+ + Ribonucleoside in the cytosol. 5'-ribonucleotide phosphohydrolase (EC 3.1.3.5), encoded by gnl_DSMZ_unitig_0_quiver_consensus_1357004_1357747. KEGG R07297; MetaNetX MNXR110972.
- H2O + dIMP => Phosphate + Deoxyinosine in the cytosol. 5'-nucleotidase (dIMP) (EC 3.1.3.5), encoded by gnl_DSMZ_unitig_0_quiver_consensus_1357004_1357747.
- H2O + dITP => Phosphate + H+ + dIDP in the cytosol. nucleoside-triphosphatase (dITP) (EC 3.6.1.15), no gene assigned.
- H2O + XTP => Phosphate + H+ + XDP in the cytosol. nucleoside-triphosphatase (XTP) (EC 3.6.1.15), no gene assigned. MetaNetX MNXR102041.
- H2O + dGTP => Phosphate + H+ + dGDP in the cytosol. nucleoside triphosphate phosphohydrolase (EC 3.6.1.15), no gene assigned. MetaNetX MNXR102044.
- H2O + dATP => Phosphate + H+ + dADP in the cytosol. nucleoside triphosphate phosphohydrolase (EC 3.6.1.15), no gene assigned. MetaNetX MNXR102042.
- H2O + dCTP => Phosphate + H+ + dCDP in the cytosol. nucleoside triphosphate phosphohydrolase (EC 3.6.1.15), no gene assigned. MetaNetX MNXR102046.
- H2O + TTP => Phosphate + H+ + dTDP in the cytosol. NUCLEOSIDE-TRIPHOSPHATASE-RXN (EC 3.6.1.15), no gene assigned.

Subsystem: UTP and CTP dephosphorylation I